A KEGG organism pathway
Organism: Methanosarcina mazei Tuc01 (Prokaryotes > Archaea > Methanobacteriota > Methanosarcina)
Derived from the reference map by orthology, which does not show that the pathway is active here.
Only part of this genome's gene assignments is listed here.

Reaction sequence 1
(1) Dimethylallyl diphosphate + Isopentenyl diphosphate => Geranyl diphosphate. Dimethylallyl diphosphate + Isopentenyl diphosphate <=> Diphosphate + Geranyl diphosphate (R01658, EC 2.5.1.1). Catalysed by geranylgeranyl diphosphate synthase, type I: MmTuc01_1844.
(2) Geranyl diphosphate + Isopentenyl diphosphate => trans,trans-Farnesyl diphosphate. Geranyl diphosphate + Isopentenyl diphosphate <=> Diphosphate + trans,trans-Farnesyl diphosphate (R02003, EC 2.5.1.10). Catalysed by geranylgeranyl diphosphate synthase, type I: MmTuc01_1844.
(3) trans,trans-Farnesyl diphosphate + Isopentenyl diphosphate => Geranylgeranyl diphosphate. trans,trans-Farnesyl diphosphate + Isopentenyl diphosphate <=> Diphosphate + Geranylgeranyl diphosphate (R02061, EC 2.5.1.29). Catalysed by geranylgeranyl diphosphate synthase, type I: MmTuc01_1844.

Reaction sequence 2 (genes listed for only part of it)
(1) Acetyl-CoA <=> Acetoacetyl-CoA. 2 Acetyl-CoA <=> CoA + Acetoacetyl-CoA (R00238, EC 2.3.1.9). Catalysed by acetyl-CoA C-acetyltransferase: MmTuc01_0896.
(2) Acetoacetyl-CoA + Acetyl-CoA => (S)-3-Hydroxy-3-methylglutaryl-CoA. (S)-3-Hydroxy-3-methylglutaryl-CoA + CoA <=> Acetyl-CoA + H2O + Acetoacetyl-CoA (R01978, EC 2.3.3.10). Catalysed by hydroxymethylglutaryl-CoA synthase: MmTuc01_0897.
(3) (S)-3-Hydroxy-3-methylglutaryl-CoA => (R)-Mevalonate. (R)-Mevalonate + CoA + 2 NADP+ <=> (S)-3-Hydroxy-3-methylglutaryl-CoA + 2 NADPH + 2 H+ (R02082, EC 1.1.1.34). Catalysed by hydroxymethylglutaryl-CoA reductase (NADPH): MmTuc01_0343.
(4) (R)-Mevalonate => (R)-5-Phosphomevalonate. ATP + (R)-Mevalonate <=> ADP + (R)-5-Phosphomevalonate (R02245, EC 2.7.1.36). Catalysed by mevalonate kinase: MmTuc01_1839.
(5) (R)-5-Phosphomevalonate => trans-Anhydromevalonate 5-phosphate. (R)-5-Phosphomevalonate <=> trans-Anhydromevalonate 5-phosphate + H2O (R12894, EC 4.2.1.182). Catalysed by phosphomecalonate degydratase small subunit: MmTuc01_1583; phosphomecalonate degydratase large subunit: MmTuc01_1584.
(6) trans-Anhydromevalonate 5-phosphate => Isopentenyl phosphate. trans-Anhydromevalonate 5-phosphate <=> Isopentenyl phosphate + CO2 (R12895, EC 4.1.1.126). Catalysed by flavin prenyltransferase: MmTuc01_1945; anhydromevalonate phosphate decarboxylase: MmTuc01_1585.
(7) From the product of step 3: (R)-Mevalonate => (R)-Mevalonate 3-phosphate. Reaction R10779.
(8) (R)-Mevalonate 3-phosphate => (R)-Mevalonate 3,5-bisphosphate. Reaction R10780.
(9) (R)-Mevalonate 3,5-bisphosphate => Isopentenyl phosphate. Reaction R10781.
(10) Isopentenyl phosphate => Isopentenyl diphosphate. Reaction R10093.
(11) Isopentenyl diphosphate <=> Dimethylallyl diphosphate (R01123, EC 5.3.3.2). Catalysed by isopentenyl-diphosphate Delta-isomerase: MmTuc01_1841.

Further reactions
* trans,trans-Farnesyl diphosphate => di-trans,poly-cis-Undecaprenyl diphosphate. trans,trans-Farnesyl diphosphate + 8 Isopentenyl diphosphate <=> di-trans,poly-cis-Undecaprenyl diphosphate + 8 Diphosphate (R06447, EC 2.5.1.31). Catalysed by undecaprenyl diphosphate synthase: MmTuc01_0017, MmTuc01_1120.
* trans,trans-Farnesyl diphosphate => all-trans-Octaprenyl diphosphate. trans,trans-Farnesyl diphosphate + 5 Isopentenyl diphosphate <=> all-trans-Octaprenyl diphosphate + 5 Diphosphate (R09248, EC 2.5.1.90). Catalysed by octaprenyl-diphosphate synthase: MmTuc01_0810.
* Geranylgeranyl diphosphate => all-trans-Pentaprenyl diphosphate. Geranylgeranyl diphosphate + Isopentenyl diphosphate <=> all-trans-Pentaprenyl diphosphate + Diphosphate (R07475, EC 2.5.1.81). Catalysed by geranylfarnesyl diphosphate synthase: MmTuc01_0810.
* Geranylgeranyl diphosphate => tritrans,heptacis-Undecaprenyl diphosphate. Geranylgeranyl diphosphate + 7 Isopentenyl diphosphate <=> 7 Diphosphate + tritrans,heptacis-Undecaprenyl diphosphate (R09730, EC 2.5.1.89). Catalysed by tritrans,polycis-undecaprenyl-diphosphate synthase [geranylgeranyl-diphosphate specific]: MmTuc01_0629.

Name of this pathway: Terpenoid backbone biosynthesis - Methanosarcina mazei Tuc01
KEGG pathway mmaz00900
Class: Metabolism > Metabolism of terpenoids and polyketides

Terpenoids, also known as isoprenoids, are a large class of natural products consisting of isoprene (C5) units. There are two biosynthetic pathways, the mevalonate pathway and the non-mevalonate pathway or the MEP/DOXP pathway, for the terpenoid building blocks: isopentenyl diphosphate (IPP) and dimethylallyl diphosphate (DMAPP). The action of prenyltransferases then generates higher-order building blocks: geranyl diphosphate (GPP), farsenyl diphosphate (FPP), and geranylgeranyl diphosphate (GGPP), which are the precursors of monoterpenoids (C10), sesquiterpenoids (C15), and diterpenoids (C20), respectively. Condensation of these building blocks gives rise to the precursors of sterols (C30) and carotenoids (C40). The MEP/DOXP pathway is absent in higher animals and fungi, but in green plants the MEP/DOXP and mevalonate pathways co-exist in separate cellular compartments. The MEP/DOXP pathway, operating in the plastids, is responsible for the formation of essential oil monoterpenes and linalyl acetate, some sesquiterpenes, diterpenes, and carotenoids and phytol. The mevalonate pathway, operating in the cytosol, gives rise to triterpenes, sterols, and most sesquiterpenes.

Modules complete in this genome
* C10-C20 isoprenoid biosynthesis, bacteria (M00364)
* C10-C20 isoprenoid biosynthesis, archaea (M00365)
